blankName (saracardoso/Metabolic_Models): Cholesterol biosynthesis 3 (Kandustch-Russell pathway)
Organism: Homo sapiens
16 reactions and 9 genes.

1. MAR01535, EC 1.3.1.72
   H+ + lanosterol + NADPH => 24,25-dihydrolanosterol + NADP+  (cytosol)
   Genes: DHCR24
   Rhea 33920, 33919; KEGG R03689

2. MAR01536, EC 1.14.13.70
   24,25-dihydrolanosterol + H+ + NADPH + O2 => 4,4-dimethyl-14alpha-hydroxymethyl-5alpha-cholesta-8-en-3beta-ol + H2O + NADP+  (cytosol)
   Genes: CYP51A1

3. MAR01538, EC 1.14.13.70
   4,4-dimethyl-14alpha-hydroxymethyl-5alpha-cholesta-8-en-3beta-ol + H+ + NADPH + O2 => 4,4-dimethyl-14alpha-formyl-5alpha-cholesta-8-en-3beta-ol + 2 H2O + NADP+  (cytosol)
   Genes: CYP51A1

4. MAR01539, EC 1.14.13.70
   4,4-dimethyl-14alpha-formyl-5alpha-cholesta-8-en-3beta-ol + NADPH + O2 => 4,4-dimethyl-5alpha-cholesta-8,14-dien-3-beta-ol + formate + H2O + NADP+  (cytosol)
   Genes: CYP51A1

5. MAR01540, EC 1.3.1.70
   4,4-dimethyl-5alpha-cholesta-8,14-dien-3-beta-ol + H+ + NADPH => 4,4-dimethyl-5alpha-cholesta-8-en-3-beta-ol + NADP+  (cytosol)
   Genes: LBR or TM7SF2
   Evidence: PMID 11111101
   KEGG R07499

6. MAR01543, EC 1.14.13.72
   4,4-dimethyl-5alpha-cholesta-8-en-3-beta-ol + H+ + NADPH + O2 => 4alpha-hydroxymethyl-4beta-methyl-5alpha-cholesta-8-en-3beta-ol + H2O + NADP+  (cytosol)
   Genes: MSMO1 or FAXDC2

7. MAR01544, EC 1.14.13.72
   4alpha-hydroxymethyl-4beta-methyl-5alpha-cholesta-8-en-3beta-ol + H+ + NADPH + O2 => 4alpha-formyl-4beta-methyl-5alpha-cholesta-8-en-3beta-ol + 2 H2O + NADP+  (cytosol)
   Genes: MSMO1 or FAXDC2

8. MAR01545, EC 1.14.13.72
   4alpha-formyl-4beta-methyl-5alpha-cholesta-8-en-3beta-ol + H+ + NADPH + O2 => 4alpha-carboxy-4beta-methyl-5alpha-cholesta-8-en-3beta-ol + H2O + NADP+  (cytosol)
   Genes: MSMO1 or FAXDC2

9. MAR01546, EC 1.1.1.170
   4alpha-carboxy-4beta-methyl-5alpha-cholesta-8-en-3beta-ol + NADP+ => 4alpha-methyl-5alpha-cholesta-8-en-3-one + CO2 + H+ + NADPH  (cytosol)
   Genes: NSDHL

10. MAR01547, EC 1.1.1.270
   4alpha-methyl-5alpha-cholesta-8-en-3-one + H+ + NADPH => 4alpha-methyl-cholesta-8-enol + NADP+  (cytosol)
   Genes: HSD17B7

11. MAR01548, EC 1.14.13.72
   4alpha-methyl-cholesta-8-enol + H+ + NADPH + O2 => 4alpha-hydroxymethyl-5alpha-cholesta-8-en-3beta-ol + H2O + NADP+  (cytosol)
   Genes: MSMO1 or FAXDC2

12. MAR01549, EC 1.14.13.72
   4alpha-hydroxymethyl-5alpha-cholesta-8-en-3beta-ol + H+ + NADPH + O2 => 4alpha-formyl-5alpha-cholesta-8-en-3beta-ol + 2 H2O + NADP+  (cytosol)
   Genes: MSMO1 or FAXDC2

13. MAR01550, EC 1.14.13.72
   4alpha-formyl-5alpha-cholesta-8-en-3beta-ol + H+ + NADPH + O2 => 4alpha-carboxy-5alpha-cholesta-8-en-3beta-ol + H2O + NADP+  (cytosol)
   Genes: MSMO1 or FAXDC2

14. MAR01551, EC 1.1.1.170
   4alpha-carboxy-5alpha-cholesta-8-en-3beta-ol + NADP+ => 5alpha-cholesta-8-en-3-one + CO2 + H+ + NADPH  (cytosol)
   Genes: NSDHL

15. MAR01552, EC 1.1.1.270
   5alpha-cholesta-8-en-3-one + H+ + NADPH => cholestenol + NADP+  (cytosol)
   Genes: HSD17B7

16. MAR01553, EC 5.3.3.5
   cholestenol => lathosterol  (cytosol)
   Genes: EBP
   Evidence: PMID 11111101, 12133002, 4475632, 5810070
   KEGG R03353; MetaNetX MNXR108113, MNXR96687